Riboflavin metabolism in Treponema sp. UBA3862
Subsystem of 1947718.0 (lanl/friendlyNets), a genome-scale metabolic model of Treponema sp. UBA3862. It holds 9 reactions and 7 genes.
The model file names no subsystems; reactions are grouped by the subsystem or pathway that their identifiers have in BiGG, VMH, KEGG or MetaCyc, so a group may be only a fragment of its pathway.

1. D-ribulose 5-phosphate formate-lyase (L-3,4-dihydroxybutan-2-one 4-phosphate-forming) (rxn05040_c0), EC 4.1.99.12
   D-Ribulose5-phosphate → Formate + 3-4-dihydroxy-2-butanone4-phosphate + H+  (cytosol)
   Genes: MCR5171611.1 or MCR5172745.1

2. 5-amino-6-(D-ribitylamino)uracil butanedionetransferase (rxn03080_c0), EC 2.5.1.78
   4--1-D-Ribitylamino-5-aminouracil + 3-4-dihydroxy-2-butanone4-phosphate → 6-7-Dimethyl-8--1-D-ribityllumazine + 2 H2O + Phosphate + H+  (cytosol)
   Genes: MCR5172744.1 or MCR5172220.1

3. 6,7-Dimethyl-8-(1-D-ribityl)lumazine:6,7-dimethyl-8-(1-D-ribityl)lumazine 2,3-butanediyltransferase (rxn00048_c0), EC 2.5.1.9
   H+ + 2 6-7-Dimethyl-8--1-D-ribityllumazine → Riboflavin + 4--1-D-Ribitylamino-5-aminouracil  (cytosol)
   Genes: MCR5171789.1 or MCR5171787.1

4. ATP:riboflavin 5'-phosphotransferase (rxn00392_c0), EC 2.7.1.26
   ATP + Riboflavin → ADP + FMN + H+  (cytosol)

5. ATP:FMN adenylyltransferase (rxn00122_c0), EC 2.7.7.2
   ATP + FMN → PPi + FAD  (cytosol)

6. GTP 7,8-8,9-dihydrolase (diphosphate-forming) (rxn00300_c0), EC 3.5.4.25
   3 H2O + GTP → 2,5-Diamino-6-(5'-phosphoribosylamino)-4-pyrimidineone + PPi + Formate + 3 H+  (cytosol)
   Genes: MCR5171611.1 or MCR5172745.1

7. 2,5-Diamino-6-hydroxy-4-(5-phosphoribosylamino)-pyrimidine 2-aminohydrolase (rxn02475_c0), EC 3.5.4.26
   H2O + H+ + 2,5-Diamino-6-(5'-phosphoribosylamino)-4-pyrimidineone → 5-Amino-6--5-phosphoribosylaminouracil + NH3  (cytosol)
   Genes: MCR5171790.1

8. 5-amino-6-(5-phosphoribitylamino)uracil:NADP+ 1'-oxidoreductase (rxn02474_c0), EC 1.1.1.193
   5-Amino-6--5-phosphoribitylaminouracil + NADP ⇌ NADPH + H+ + 5-Amino-6--5-phosphoribosylaminouracil  (cytosol)
   Genes: MCR5171790.1

9. 2,5-diamino-6-ribitylamino-4(3H)-pyrimidinone 5'-phosphate deaminase (rxn10506_c0), EC 3.5.4.-
   2,5-diamino-6-ribitylamino-4(3H)-pyrimidinone 5'-phosphate + H2O + H+ → NH3 + 5-Amino-6--5-phosphoribitylaminouracil  (cytosol)
   Genes: MCR5171790.1

Genes: MCR5171611.1, MCR5172745.1, MCR5172744.1, MCR5172220.1, MCR5171789.1, MCR5171787.1, MCR5171790.1